A KEGG organism pathway
Organism: Macrobrachium nipponense (oriental river prawn) (Eukaryotes > Animals > other Arthropods > Crustaceans) (part 10 of 10)
Derived from the reference map by orthology, which does not show that the pathway is active here.

Further reactions:
- O-1-Alk-1-enyl-2-acyl-sn-glycero-3-phosphoethanolamine <=> 2-Acyl-1-(1-alkenyl)-sn-glycero-3-phosphate. O-1-Alk-1-enyl-2-acyl-sn-glycero-3-phosphoethanolamine + H2O <=> 2-Acyl-1-(1-alkenyl)-sn-glycero-3-phosphate + Ethanolamine (R07385, EC 3.1.4.4). Catalysed by phospholipase D1/2: 135214959, 135222706, 135222708, 135222709; phospholipase D3/4: 135203166.
- Phosphatidylinositol-3,4,5-trisphosphate <=> 1-Phosphatidyl-D-myo-inositol 4,5-bisphosphate. Phosphatidylinositol-3,4,5-trisphosphate + H2O <=> 1-Phosphatidyl-D-myo-inositol 4,5-bisphosphate + Orthophosphate (R04513, EC 3.1.3.67). Catalysed by phosphatidylinositol-3,4,5-trisphosphate 3-phosphatase and dual-specificity protein phosphatase PTEN: 135210060.
- Phosphatidylinositol-3,4,5-trisphosphate <=> 1-Phosphatidyl-D-myo-inositol 4,5-bisphosphate. ATP + 1-Phosphatidyl-D-myo-inositol 4,5-bisphosphate <=> ADP + Phosphatidylinositol-3,4,5-trisphosphate (R04545, EC 2.7.1.153). Catalysed by phosphatidylinositol-4,5-bisphosphate 3-kinase catalytic subunit alpha/beta/delta: 135208716, Pi3K92E (135210171).
- D-Galactosyl-N-acetyl-D-galactosaminyl-(N-acetylneuraminyl)-D-galactosyl-D-glucosylceramide <=> N-Acetyl-D-galactosaminyl-(N-acetylneuraminyl)-D-galactosyl-D-glucosylceramide. D-Galactosyl-N-acetyl-D-galactosaminyl-(N-acetylneuraminyl)-D-galactosyl-D-glucosylceramide + H2O <=> N-Acetyl-D-galactosaminyl-(N-acetylneuraminyl)-D-galactosyl-D-glucosylceramide + D-Galactose (R04633, EC 3.2.1.23). Catalysed by beta-galactosidase: 135205342, 135213631, 135219328.
- N-Acetyl-D-galactosaminyl-(N-acetylneuraminyl)-D-galactosyl-D-glucosylceramide <=> GM3. N-Acetyl-D-galactosaminyl-(N-acetylneuraminyl)-D-galactosyl-D-glucosylceramide + H2O <=> GM3 + N-Acetyl-D-galactosamine (R04586, EC 3.2.1.52). Catalysed by hexosaminidase: 135205607, 135208035, 135208038, 135210206, 135212715, 135212716, 135213563, 135213649, 135220831, 135222038, 135222039.
- 5-Hydroxyindoleacetaldehyde <=> 5-Hydroxyindoleacetate. 5-Hydroxyindoleacetaldehyde + NAD+ + H2O <=> 5-Hydroxyindoleacetate + H+ + NADH (R04903, EC 1.2.1.3). Catalysed by aldehyde dehydrogenase (NAD+): Aldh, 135199003, 135213792; aldehyde dehydrogenase family 9 member A1: 135226539; aldehyde dehydrogenase family 7 member A1: Aldh7A1.
- 5-Hydroxykynurenamine <=> 5-Hydroxykynurenine. 5-Hydroxykynurenamine + CO2 <=> 5-Hydroxykynurenine (R04909, EC 4.1.1.28). Catalysed by aromatic-L-amino-acid/L-tryptophan decarboxylase: 135215335.
- Se-Methyl-L-selenocysteine <=> Methaneselenol. Se-Methyl-L-selenocysteine + H2O <=> Pyruvate + Ammonia + Methaneselenol (R09366, EC 4.4.1.1, 4.4.1.13). Catalysed by kynurenine---oxoglutarate transaminase / cysteine-S-conjugate beta-lyase / glutamine---phenylpyruvate transaminase: Kyat; cystathionine gamma-lyase: Cth.
- L-Selenocystathionine <=> Selenohomocysteine. L-Selenocystathionine + H2O <=> Selenohomocysteine + Ammonia + Pyruvate (R04941, EC 4.4.1.13). Catalysed by kynurenine---oxoglutarate transaminase / cysteine-S-conjugate beta-lyase / glutamine---phenylpyruvate transaminase: Kyat.
- Selenohomocysteine <=> L-Selenomethionine. Selenohomocysteine + 5-Methyltetrahydropteroyltri-L-glutamate <=> L-Selenomethionine + Tetrahydropteroyltri-L-glutamate (R09365, EC 2.1.1.13). Catalysed by 5-methyltetrahydrofolate--homocysteine methyltransferase: 135223879.
- L-Selenomethionine <=> Methaneselenol. L-Selenomethionine + H2O <=> Methaneselenol + Ammonia + 2-Oxobutanoate (R04770, EC 4.4.1.1). Catalysed by cystathionine gamma-lyase: Cth.
- L-Selenomethionine <=> Selenomethionyl-tRNA(Met). ATP + L-Selenomethionine + tRNA(Met) <=> AMP + Diphosphate + Selenomethionyl-tRNA(Met) (R04773, EC 6.1.1.10). Catalysed by methionyl-tRNA synthetase: MetRS-m (135215680), 135217243, 135221607.
- D-Urobilinogen <=> Bilirubin beta-diglucuronide. Bilirubin beta-diglucuronide + 2 H2O + 3 Reduced acceptor <=> D-Urobilinogen + 2 D-Glucuronate + 3 Acceptor (R04979, EC 3.2.1.31). Catalysed by beta-glucuronidase: 135203770, 135213624.
- GA1 <=> GA2. GA1 + H2O <=> GA2 + D-Galactose (R05112, EC 3.2.1.23). Catalysed by beta-galactosidase: 135205342, 135213631, 135219328.
- GA2 <=> Lactosylceramide. GA2 + H2O <=> Lactosylceramide + N-Acetyl-D-galactosamine (R03492, EC 3.2.1.52). Catalysed by hexosaminidase: 135205607, 135208035, 135208038, 135210206, 135212715, 135212716, 135213563, 135213649, 135220831, 135222038, 135222039.
- trans-3-Chloroacrylic acid <=> trans-3-Chloroallyl aldehyde. trans-3-Chloroallyl aldehyde + H2O <=> trans-3-Chloroacrylic acid + 2 H+ (R05237, EC 1.2.1.3). Catalysed by aldehyde dehydrogenase (NAD+): Aldh, 135199003, 135213792.
- trans-3-Chloroallyl aldehyde <=> trans-3-Chloro-2-propene-1-ol. trans-3-Chloro-2-propene-1-ol + NAD+ <=> trans-3-Chloroallyl aldehyde + NADH + H+ (R05233, EC 1.1.1.1). Catalysed by S-(hydroxymethyl)glutathione dehydrogenase / alcohol dehydrogenase: 135202235, 135202288, 135202289, Fdh, 135203218.
- cis-3-Chloroacrylic acid <=> cis-3-Chloroallyl aldehyde. cis-3-Chloroallyl aldehyde + H2O <=> cis-3-Chloroacrylic acid + 2 H+ (R05238, EC 1.2.1.3). Catalysed by aldehyde dehydrogenase (NAD+): Aldh, 135199003, 135213792.
- cis-3-Chloroallyl aldehyde <=> cis-3-Chloro-2-propene-1-ol. cis-3-Chloro-2-propene-1-ol + NAD+ <=> cis-3-Chloroallyl aldehyde + NADH + H+ (R05234, EC 1.1.1.1). Catalysed by S-(hydroxymethyl)glutathione dehydrogenase / alcohol dehydrogenase: 135202235, 135202288, 135202289, Fdh, 135203218.
- Chloroacetic acid <=> Chloroacetaldehyde. Chloroacetaldehyde + NAD+ + H2O <=> Chloroacetic acid + NADH + H+ (R05286, EC 1.2.1.3). Catalysed by aldehyde dehydrogenase (NAD+): Aldh, 135199003, 135213792.
- Reduced riboflavin <=> Riboflavin. Reduced riboflavin + NADP+ <=> Riboflavin + NADPH + H+ (R05707, EC 1.5.1.30). Catalysed by biliverdin reductase / flavin reductase: 135210720.
- 1-Phosphatidyl-1D-myo-inositol 3,5-bisphosphate <=> 1-Phosphatidyl-1D-myo-inositol 3-phosphate. ATP + 1-Phosphatidyl-1D-myo-inositol 3-phosphate <=> ADP + 1-Phosphatidyl-1D-myo-inositol 3,5-bisphosphate (R05802, EC 2.7.1.150). Catalysed by 1-phosphatidylinositol-3-phosphate 5-kinase: fab1 (135197012).
- Forssman antigen <=> Globoside. H2O + Forssman antigen <=> N-Acetyl-D-galactosamine + Globoside (R05966, EC 3.2.1.49). Catalysed by alpha-N-acetylgalactosaminidase: 135208396, 135212602, 135219552, 135225671.
- Globo-H <=> Galactosylgloboside. GDP-L-fucose + Galactosylgloboside <=> GDP + Globo-H (R05968, EC 2.4.1.69). Catalysed by galactoside 2-L-fucosyltransferase 1/2: 135205632, 135205767, 135210404, 135211191, 135214440, 135219154, 135219163, 135219168, 135222828, 135222829, 135223332.
- L-Allothreonine <=> Glycine. L-Allothreonine <=> Glycine + Acetaldehyde (R06171, EC 4.1.2.48). Catalysed by threonine aldolase: 135213219, 135219724, 135222756, 135223690.
- Gal-TypeIIA glycolipid <=> Type IIIH glycolipid. GDP-L-fucose + Gal-TypeIIA glycolipid <=> GDP + Type IIIH glycolipid (R06031, EC 2.4.1.69). Catalysed by galactoside 2-L-fucosyltransferase 1/2: 135205632, 135205767, 135210404, 135211191, 135214440, 135219154, 135219163, 135219168, 135222828, 135222829, 135223332.
- 11H-14,15-EETA <=> 15(S)-HPETE. 15(S)-HPETE <=> 11H-14,15-EETA (R07043, EC 1.14.14.1). Catalysed by cytochrome P450 family 2 subfamily C: 135219059; cytochrome P450 family 2 subfamily J: 135202400, 135214473, 135220037, 135223714.
- 15(S)-HPETE <=> (15S)-15-Hydroxy-5,8,11-cis-13-trans-eicosatetraenoate. 2 Glutathione + 15(S)-HPETE <=> Glutathione disulfide + (15S)-15-Hydroxy-5,8,11-cis-13-trans-eicosatetraenoate + H2O (R07035, EC 1.11.1.12). Catalysed by phospholipid-hydroperoxide glutathione peroxidase: Gtpx.
- 15(S)-HPETE <=> 15H-11,12-EETA (R07042, EC 1.14.14.1). Catalysed by cytochrome P450 family 2 subfamily C: 135219059; cytochrome P450 family 2 subfamily J: 135202400, 135214473, 135220037, 135223714.
- 15H-11,12-EETA <=> 11,12,15-THETA. 15H-11,12-EETA + H2O <=> 11,12,15-THETA (R07044, EC 1.14.14.1). Catalysed by cytochrome P450 family 2 subfamily J: 135202400, 135214473, 135220037, 135223714.
- 11H-14,15-EETA <=> 11,14,15-THETA. 11H-14,15-EETA + H2O <=> 11,14,15-THETA (R07045, EC 1.14.14.1). Catalysed by cytochrome P450 family 2 subfamily J: 135202400, 135214473, 135220037, 135223714.
- 19(S)-HETE <=> Arachidonate. Arachidonate + [Reduced NADPH---hemoprotein reductase] + Oxygen <=> 19(S)-HETE + [Oxidized NADPH---hemoprotein reductase] + H2O (R07046, EC 1.14.14.1). Catalysed by cytochrome P450 family 2 subfamily J: 135202400, 135214473, 135220037, 135223714.
- 9(10)-EpOME <=> Linoleate. Linoleate + Oxygen + NADPH + H+ <=> 9(10)-EpOME + NADP+ + H2O (R07055, EC 1.14.14.1). Catalysed by cytochrome P450 family 2 subfamily C: 135219059; cytochrome P450 family 2 subfamily J: 135202400, 135214473, 135220037, 135223714; cytochrome P450 family 3 subfamily A: 135206798, 135216150, 135216154, 135217409.
- 12(13)-EpOME <=> Linoleate. Linoleate + Oxygen + NADPH + H+ <=> 12(13)-EpOME + NADP+ + H2O (R07056, EC 1.14.14.1). Catalysed by cytochrome P450 family 2 subfamily C: 135219059; cytochrome P450 family 2 subfamily J: 135202400, 135214473, 135220037, 135223714; cytochrome P450 family 3 subfamily A: 135206798, 135216150, 135216154, 135217409.
- 1-(1-Alkenyl)-sn-glycero-3-phosphoethanolamine <=> O-1-Alk-1-enyl-2-acyl-sn-glycero-3-phosphoethanolamine. O-1-Alk-1-enyl-2-acyl-sn-glycero-3-phosphoethanolamine + H2O <=> 1-(1-Alkenyl)-sn-glycero-3-phosphoethanolamine + Carboxylate (R07379, EC 3.1.1.4). Catalysed by secretory phospholipase A2: 135197795, GXIVsPLA2, 135204290, 135207342, 135220639, 135224496; cytosolic phospholipase A2: 135215626; calcium-independent phospholipase A2: 135204591, 135204774, 135225270.
- 1-(1-Alkenyl)-sn-glycero-3-phosphoethanolamine <=> 1-(1-Alkenyl)-sn-glycerol. 1-(1-Alkenyl)-sn-glycero-3-phosphoethanolamine + H2O <=> 1-(1-Alkenyl)-sn-glycerol + Ethanolamine phosphate (R07380, EC 3.1.4.-). Catalysed by ectonucleotide pyrophosphatase/phosphodiesterase family member 6: 135212787, 135221663, 135221785, 135221786.
- 1-(1-Alkenyl)-sn-glycero-3-phosphoethanolamine <=> 1-(1-Alkenyl)-sn-glycero-3-phosphate. 1-(1-Alkenyl)-sn-glycero-3-phosphoethanolamine + H2O <=> 1-(1-Alkenyl)-sn-glycero-3-phosphate + Ethanolamine (R07388, EC 3.1.4.39). Catalysed by lysophospholipase D: 135204282.
- 9-cis-Retinol <=> 9-cis-Retinal. 9-cis-Retinol + NADP+ <=> 9-cis-Retinal + NADPH + H+ (R08383, EC 1.1.1.-). Catalysed by dehydrogenase/reductase SDR family member 4: 135215329, Dhrs4; retinol dehydrogenase 11: 135206712, 135206715; retinol dehydrogenase 12: 135206711, 135211024, 135217947, 135223539, 135224555, 135225011, 135226169, 135226381, 135226519.
- N-Acetyl-D-galactosamine <=> N-Acetyl-alpha-D-galactosamine 1-phosphate. N-Acetyl-D-galactosamine + ATP <=> N-Acetyl-alpha-D-galactosamine 1-phosphate + ADP (R08967, EC 2.7.1.157). Catalysed by N-acetylgalactosamine kinase: Galk (135226909).
- Chlorophyll b <=> Chlorophyllide b. Chlorophyll b + H2O <=> Chlorophyllide b + Phytol (R09068, EC 3.1.1.14). Catalysed by chlorophyllase: 135212008.
- Links Long-chain acyl-CoA and CoA. Long-chain acyl-CoA + H2O <=> Long-chain fatty acid + CoA (R09450, EC 3.1.2.2). Catalysed by acyl-coenzyme A thioesterase 1/2/4: 135196055, 135196471, 135205703, 135207326.
- Prostaglandin F2alpha <=> Prostaglandin H2. Thioredoxin + Prostaglandin H2 <=> Thioredoxin disulfide + Prostaglandin F2alpha (R09506, EC 1.11.1.20). Catalysed by prostamide/prostaglandin F2alpha synthase: 135220960.
- FADH2 <=> FAD. FAD + NADPH + H+ <=> FADH2 + NADP+ (R09520, EC 1.5.1.30). Catalysed by biliverdin reductase / flavin reductase: 135210720.
- Phosphatidylinositol-3,4,5-trisphosphate <=> 1-Phosphatidyl-1D-myo-inositol 3,4-bisphosphate. Phosphatidylinositol-3,4,5-trisphosphate + H2O <=> 1-Phosphatidyl-1D-myo-inositol 3,4-bisphosphate + Orthophosphate (R09827, EC 3.1.3.36). Catalysed by inositol polyphosphate 5-phosphatase INPP5B/F: 135207770, 135207904; inositol polyphosphate 5-phosphatase INPP5E: INPP5E; synaptojanin: 135209518, 135209598.
- Leukotriene C4 <=> Leukotriene D4. Leukotriene C4 + H2O <=> Leukotriene D4 + L-Glutamate (R09875, EC 3.4.19.14). Catalysed by gamma-glutamyltranspeptidase / glutathione hydrolase / leukotriene-C4 hydrolase: 135205756.
- 1D-chiro-Inositol <=> 1-Keto-D-chiro-inositol. 1D-chiro-Inositol + NAD+ <=> 1-Keto-D-chiro-inositol + NADH + H+ (R09951, EC 1.1.1.369). Catalysed by myo-inositol 2-dehydrogenase / D-chiro-inositol 1-dehydrogenase: 135206937.
- 2,3-Epoxymenaquinone <=> Menaquinol. 2,3-Epoxymenaquinone + Gla protein + H2O <=> Menaquinol + Gla protein precursor + CO2 + Oxygen (R09991, EC 4.1.1.90). Catalysed by vitamin K-dependent gamma-carboxylase: 135217674.
- 2,3-Epoxymenaquinone <=> Menaquinone. 2,3-Epoxymenaquinone + Dithiothreitol <=> Menaquinone + Oxidized dithiothreitol + H2O (R09992, EC 1.17.4.4). Catalysed by vitamin-K-epoxide reductase (warfarin-sensitive): Vkor.
- N-Acetylaspartylglutamylglutamate <=> N-Acetylaspartylglutamate. N-Acetylaspartylglutamylglutamate + H2O <=> N-Acetylaspartylglutamate + L-Glutamate (R10688, EC 3.4.17.21). Catalysed by glutamate carboxypeptidase II (folate hydrolase 1): 135219145, 135222629.
- N-Acetylaspartylglutamate <=> N-Acetyl-L-aspartate. N-Acetylaspartylglutamate + H2O <=> N-Acetyl-L-aspartate + L-Glutamate (R10687, EC 3.4.17.21). Catalysed by glutamate carboxypeptidase II (folate hydrolase 1): 135219145, 135222629.
- Very-long-chain (3R)-3-hydroxyacyl-CoA <=> Very-long-chain 3-oxoacyl-CoA. Very-long-chain (3R)-3-hydroxyacyl-CoA + NADP+ <=> Very-long-chain 3-oxoacyl-CoA + NADPH + H+ (R10826, EC 1.1.1.330). Catalysed by 17beta-estradiol 17-dehydrogenase / very-long-chain 3-oxoacyl-CoA reductase: spidey.
- Very-long-chain (3R)-3-hydroxyacyl-CoA <=> Very-long-chain trans-2,3-dehydroacyl-CoA. Very-long-chain (3R)-3-hydroxyacyl-CoA <=> Very-long-chain trans-2,3-dehydroacyl-CoA + H2O (R10827, EC 4.2.1.134). Catalysed by very-long-chain (3R)-3-hydroxyacyl-CoA dehydratase: Hacd2 (135200977), Hacd1 (135208724).
- 1-Phosphatidyl-1D-myo-inositol 3,5-bisphosphate <=> 1-Phosphatidyl-1D-myo-inositol 5-phosphate. 1-Phosphatidyl-1D-myo-inositol 3,5-bisphosphate + H2O <=> 1-Phosphatidyl-1D-myo-inositol 5-phosphate + Orthophosphate (R10928, EC 3.1.3.95). Catalysed by myotubularin-related protein 1/2: mtm (135214390); myotubularin-related protein 3/4: 135210287; myotubularin-related protein 6/7/8: Mtmr6 (135205515).
- 1-Phosphatidyl-1D-myo-inositol 5-phosphate <=> 1-Phosphatidyl-D-myo-inositol 4,5-bisphosphate. ATP + 1-Phosphatidyl-1D-myo-inositol 5-phosphate <=> ADP + 1-Phosphatidyl-D-myo-inositol 4,5-bisphosphate (R05803, EC 2.7.1.149). Catalysed by 1-phosphatidylinositol-5-phosphate 4-kinase: PIP4K (135224598).
- (S)-2-Aminobutanoate <=> 2-Oxobutanoate. (S)-2-Aminobutanoate + 2-Oxoglutarate <=> 2-Oxobutanoate + L-Glutamate (R10991, EC 2.6.1.42). Catalysed by branched-chain amino acid aminotransferase: Bcat.
- (S)-2-Aminobutanoate <=> 2-Oxobutanoate. L-Alanine + 2-Oxobutanoate <=> Pyruvate + (S)-2-Aminobutanoate (R10992, EC 2.6.1.44). Catalysed by alanine-glyoxylate transaminase / (R)-3-amino-2-methylpropionate-pyruvate transaminase: 135217193.
- (S)-2-Aminobutanoate <=> gamma-L-Glutamyl-L-2-aminobutyrate. ATP + L-Glutamate + (S)-2-Aminobutanoate <=> ADP + Orthophosphate + gamma-L-Glutamyl-L-2-aminobutyrate (R10993, EC 6.3.2.2). Catalysed by glutamate---cysteine ligase catalytic subunit: Gclc; glutamate---cysteine ligase regulatory subunit: Gclm.
- gamma-L-Glutamyl-L-2-aminobutyrate <=> Ophthalmate. ATP + gamma-L-Glutamyl-L-2-aminobutyrate + Glycine <=> ADP + Orthophosphate + Ophthalmate (R10994, EC 6.3.2.3). Catalysed by glutathione synthase: 135216867.
- Isomaltose <=> D-Glucose. Isomaltose + H2O <=> alpha-D-Glucose + D-Glucose (R01718, EC 3.2.1.10). Catalysed by sucrase-isomaltase: 135205203.
- 1-Phosphatidyl-1D-myo-inositol 3,5-bisphosphate <=> 1-Phosphatidyl-1D-myo-inositol 3-phosphate. 1-Phosphatidyl-1D-myo-inositol 3,5-bisphosphate + H2O <=> 1-Phosphatidyl-1D-myo-inositol 3-phosphate + Orthophosphate (R12124, EC 3.1.3.-). Catalysed by phosphatidylinositol 3,5-bisphosphate 5-phosphatase: FIG4 (135217463).
- Polyprenol <=> Dolichol. Dolichol + NADP+ <=> Polyprenol + NADPH + H+ (R12299, EC 1.3.1.94). Catalysed by 3-oxo-5-alpha-steroid 4-dehydrogenase 3 / polyprenol reductase: 135213625.
- Dolichol <=> Dolichyl phosphate. CTP + Dolichol <=> CDP + Dolichyl phosphate (R01018, EC 2.7.1.108). Catalysed by dolichol kinase: Dolk (135225738).
- Dolichol <=> Dolichal. Dolichol + NADP+ <=> Dolichal + NADPH + H+ (R13403, EC 1.1.1.441). Catalysed by polyprenol dehydrogenase [NAD(P)H]: 135210254.
- Dolichal <=> ditrans,polycis-Polyprenal. Dolichal + NADP+ <=> ditrans,polycis-Polyprenal + NADPH + H+ (R13444, EC 1.3.1.94). Catalysed by 3-oxo-5-alpha-steroid 4-dehydrogenase 3 / polyprenol reductase: 135213625.
- C22972 <=> C22966 + Hexadecanoic acid. C22972 + H2O <=> C22966 + Hexadecanoic acid (R12687, EC 3.-.-.-). Catalysed by GPI inositol-deacylase: 135206113.
- C22966 <=> C22967. C22966 + H2O <=> C22967 + Unsaturated fatty acid (R13395, EC 3.1.1.-). Catalysed by post-GPI attachment to proteins factor 3: PGAP3.
- (GalNAc)1 (GlcN)1 (Man)3 (EtN)2 (P)2 (protein)1 (Ino-P)1 <=> (Gal)1 (GalNAc)1 (GlcN)1 (Man)3 (EtN)2 (P)2 (protein)1 (Ino-P)1. UDP-D-galactose + G13350 <=> UDP + G13351 (R13391, EC 2.4.1.62). Catalysed by ganglioside galactosyltransferase: 135199173.
- Polyprenol <=> ditrans,polycis-Polyprenal. Polyprenol + NAD+ <=> ditrans,polycis-Polyprenal + NADH + H+ (R13402, EC 1.1.1.441). Catalysed by polyprenol dehydrogenase [NAD(P)H]: 135210254.
- Acyl-[acyl-carrier protein] + Malonyl-[acyl-carrier protein] <=> 3-Oxoacyl-[acyl-carrier protein] + CO2 + Acyl-carrier protein (R02768, EC 2.3.1.179). Catalysed by 3-oxoacyl-[acyl-carrier-protein] synthase II: 135227148.

Other genes on the map:
- RFeSP (135224292): cytochrome b-c1 complex subunit Rieske, mitochondrial-like isoform X1 [K00411; EC 7.1.1.8]
- CYTB (10200253): cytochrome b [K00412]
- UQCR-C2 (135222915): cytochrome b-c1 complex subunit 2, mitochondrial-like [K00415]
- 135205704: cytochrome b-c1 complex subunit 6, mitochondrial-like [K00416]
- 135209031: cytochrome b-c1 complex subunit 7-like [K00417]
- 135217443: acyl-CoA Delta-9 desaturase-like [K00507; EC 1.14.19.1]
- Hsepi (135223624): D-glucuronyl C5-epimerase B-like [K01793; EC 5.1.3.17]
- ATP8 (10200245): F-type H+-transporting ATPase subunit 8 [K02125]
- ATP6 (10200246): ATP synthase F0 subunit 6 [K02126]
- ATPsynB (135213417): ATP synthase subunit b, mitochondrial-like [K02127]
- ATPsynE (135224484): ATP synthase subunit e, mitochondrial-like [K02129]
- 135225304: putative ATP synthase subunit f, mitochondrial [K02130]
- 135225757: putative ATP synthase subunit f, mitochondrial isoform X1 [K02130]
- ATPsynCF6 (135211232): ATP synthase-coupling factor 6, mitochondrial-like [K02131]
- blw (135202360): ATP synthase subunit alpha, mitochondrial-like [K02132]
- ATPsynbeta (135207824): ATP synthase subunit beta, mitochondrial [K02133; EC 7.1.2.2]
- 135226150: ATP synthase subunit beta, mitochondrial-like [K02133; EC 7.1.2.2]
- 135224707: ATP synthase subunit delta, mitochondrial-like [K02134]
- 135224712: ATP synthase subunit delta, mitochondrial-like [K02134]
- ATPsyngamma (135220926): ATP synthase subunit gamma, mitochondrial-like isoform X1 [K02136]
- ATPsynO (135203682): ATP synthase subunit O, mitochondrial-like [K02137]
- ATPsynD (135214428): ATP synthase subunit d, mitochondrial-like [K02138]
- 135195937: ATP synthase subunit g, mitochondrial-like [K02140]
- VhaSFD (135206160): V-type proton ATPase subunit H-like isoform X1 [K02144]
- 135213024: LOW QUALITY PROTEIN: V-type proton ATPase catalytic subunit A-like [K02145; EC 7.1.2.2]
- VhaAC39-1 (135213605): V-type proton ATPase subunit d 1-like [K02146]
- Vha55 (135207797): V-type proton ATPase subunit B [K02147]
- Vha44 (135216010): V-type proton ATPase subunit C-like [K02148]
- 135215564: LOW QUALITY PROTEIN: V-type proton ATPase subunit D-like [K02149]
- 135226974: V-type proton ATPase subunit E-like [K02150]
- Vha26 (135226976): V-type proton ATPase subunit E-like [K02150]
- 135221856: V-type proton ATPase subunit F-like [K02151]
- Vha13 (135198618): V-type proton ATPase subunit G-like [K02152]
- 135204356: V-type proton ATPase subunit e-like [K02153]
- 135196928: V-type proton ATPase 116 kDa subunit a 1-like isoform X1 [K02154]
- 135212495: V-type proton ATPase 116 kDa subunit a 1-like isoform X1 [K02154]
- 135215639: V-type proton ATPase 16 kDa proteolipid subunit c-like [K02155]
- 135217979: V-type proton ATPase 16 kDa proteolipid subunit c [K02155]
- COX1 (10200256): cytochrome c oxidase subunit I [K02256; EC 7.1.1.9]
- Cox11 (135223648): cytochrome c oxidase assembly protein ctaG-like [K02258]
- COX3 (10200247): cytochrome c oxidase subunit III [K02262]
- 135198526: cytochrome c oxidase subunit 4 isoform 1, mitochondrial-like [K02263]
- COX5A (135211119): cytochrome c oxidase subunit 5A, mitochondrial-like [K02264]
- 135212627: cytochrome c oxidase subunit 5B, mitochondrial-like [K02265]
- levy (135207878): cytochrome c oxidase subunit 6A2, mitochondrial-like [K02266]
- COX6B (135216257): cytochrome c oxidase subunit 6B2-like [K02267]
- 135203192: cytochrome c oxidase subunit 6C-1-like [K02268]
- 135201627: cytochrome c oxidase subunit 7A, mitochondrial-like [K02270]
- 135225758: uncharacterized protein LOC135225758 [K02270]
- 135225759: uncharacterized protein LOC135225759 [K02270]
- 135225760: cytochrome c oxidase subunit 7A2, mitochondrial-like [K02270]
- Oscillin (135200778): glucosamine-6-phosphate isomerase-like isoform X1 [K02564; EC 3.5.99.6]
- 135195668: bifunctional heparan sulfate N-deacetylase/N-sulfotransferase-like [K02577; EC 3.5.1.-, 2.8.2.8]
- 135197168: acetyl-coenzyme A transporter 1-like isoform X1 [K03372; EC 2.3.1.-]
- 135218235: LOW QUALITY PROTEIN: acetyl-coenzyme A transporter 1-like [K03372; EC 2.3.1.-]
- 135210144: V-type proton ATPase 21 kDa proteolipid subunit c''-like [K03661]
- 135214838: V-type proton ATPase subunit S1-like [K03662]
- ND-18 (135200305): NADH dehydrogenase [ubiquinone] iron-sulfur protein 4, mitochondrial-like [K03937]
- ND-15 (135214343): NADH dehydrogenase [ubiquinone] iron-sulfur protein 5-like [K03938]
- ND-13A (135197327): NADH dehydrogenase [ubiquinone] iron-sulfur protein 6, mitochondrial-like [K03939]
- ND-B8 (135205560): NADH dehydrogenase [ubiquinone] 1 alpha subcomplex subunit 2-like [K03946]
- ND-MLRQ (135195094): cytochrome c oxidase subunit NDUFA4-like [K03948]
- ND-13B (135224679): NADH dehydrogenase [ubiquinone] 1 alpha subcomplex subunit 5-like [K03949]
- ND-B14 (135222011): NADH dehydrogenase [ubiquinone] 1 alpha subcomplex subunit 6-like [K03950]
- 135215635: NADH dehydrogenase [ubiquinone] 1 alpha subcomplex subunit 7-like [K03951]
- ND-19 (135208673): NADH dehydrogenase [ubiquinone] 1 alpha subcomplex subunit 8-like [K03952]
- ND-39 (135205609): NADH dehydrogenase [ubiquinone] 1 alpha subcomplex subunit 9, mitochondrial-like [K03953]
- 135198932: NADH dehydrogenase [ubiquinone] 1 alpha subcomplex subunit 10, mitochondrial-like [K03954]
- 135198943: NADH dehydrogenase [ubiquinone] 1 alpha subcomplex subunit 10, mitochondrial-like [K03954]
- ND-ACP (135220468): acyl carrier protein, mitochondrial-like [K03955]
- ND-B14.7 (135211984): uncharacterized protein LOC135211984 [K03956]
- 135207577: NADH dehydrogenase [ubiquinone] 1 beta subcomplex subunit 2, mitochondrial-like [K03958]
- ND-B12 (135200994): NADH dehydrogenase [ubiquinone] 1 beta subcomplex subunit 3-like [K03959]
- ND-B15 (135211155): NADH dehydrogenase [ubiquinone] 1 beta subcomplex subunit 4-like [K03960]
- ND-SGDH (135198598): NADH dehydrogenase [ubiquinone] 1 beta subcomplex subunit 5, mitochondrial-like [K03961]
- ND-B17 (135214826): uncharacterized protein LOC135214826 [K03962]
- ND-B18 (135206700): NADH dehydrogenase [ubiquinone] 1 beta subcomplex subunit 7-like [K03963]
- 135199348: NADH dehydrogenase [ubiquinone] 1 beta subcomplex subunit 8, mitochondrial-like [K03964]
- 135199351: LOW QUALITY PROTEIN: NADH dehydrogenase [ubiquinone] 1 beta subcomplex subunit 8, mitochondrial-like [K03964]
- ND-B22 (135203169): NADH dehydrogenase [ubiquinone] 1 beta subcomplex subunit 9-like [K03965]
- ND-PDSW (135201567): NADH dehydrogenase [ubiquinone] 1 beta subcomplex subunit 10-like [K03966]
- ND-B14.5B (135224464): LOW QUALITY PROTEIN: NADH dehydrogenase [ubiquinone] 1 subunit C2-like [K03968]
- GAA1 (135201021): glycosylphosphatidylinositol anchor attachment 1 protein-like isoform X1 [K05289]
- 135210378: putative GPI-anchor transamidase [K05290]
- 135210380: putative GPI-anchor transamidase [K05290]
- PIG-S (135217370): LOW QUALITY PROTEIN: GPI transamidase component PIG-S-like [K05291]
- 135197766: GPI transamidase component PIG-T-like [K05292]
- 135197772: LOW QUALITY PROTEIN: GPI transamidase component PIG-T-like [K05292]
- PIG-U (135204234): phosphatidylinositol glycan anchor biosynthesis class U protein-like [K05293]
- 135198064: carbohydrate sulfotransferase 9-like [K09672; EC 2.8.2.-]
- 135224128: LOW QUALITY PROTEIN: galactosylgalactosylxylosylprotein 3-beta-glucuronosyltransferase P-like [K10157; EC 2.4.1.135]
- NP15.6 (135201824): NADH dehydrogenase [ubiquinone] 1 beta subcomplex subunit 11, mitochondrial-like isoform X1 [K11351]
- ND-B17.2 (135220825): probable NADH dehydrogenase [ubiquinone] 1 alpha subcomplex subunit 12 [K11352]
- ND-B16.6 (135208828): NADH dehydrogenase [ubiquinone] 1 alpha subcomplex subunit 13-like [K11353]
- spo (135206104): cytochrome P450 307a1-like [K14939]
- 135201666: 6-phosphofructo-2-kinase/fructose-2, 6-bisphosphatase 1-like isoform X1 [K19029; EC 2.7.1.105, 3.1.3.46]
- 135216921: 6-phosphofructo-2-kinase/fructose-2, 6-bisphosphatase-like isoform X1 [K19029; EC 2.7.1.105, 3.1.3.46]
- 135223460: aromatic-L-amino-acid decarboxylase-like [K22329; EC 4.1.1.25]

This pathway is Metabolic pathways - Macrobrachium nipponense (oriental river prawn).
KEGG pathway mnz01100

Modules complete in this genome:
- Serine biosynthesis, glycerate-3P => serine (M00020)
- GABA (gamma-Aminobutyrate) shunt (M00027)
- Methionine degradation (M00035)
- Ubiquinone biosynthesis, eukaryotes, 4-hydroxybenzoate + polyprenyl-PP => ubiquinone (M00128)
- Pyrimidine degradation, uracil => beta-alanine, thymine => 3-aminoisobutanoate (M00046)
- De novo purine biosynthesis, PRPP + glutamine => IMP (M00048)
- Adenine ribonucleotide biosynthesis, IMP => ADP,ATP (M00049)
- Pyrimidine ribonucleotide biosynthesis, UMP => UDP/UTP,CDP/CTP (M00052)
- Inositol phosphate metabolism, PI=> PIP2 => Ins(1,4,5)P3 => Ins(1,3,4,5)P4 (M00130)
- Polyamine biosynthesis, arginine => ornithine => putrescine (M00134)
- Lysine degradation, lysine => saccharopine => acetoacetyl-CoA (M00032)
- Deoxyribonucleotide biosynthesis, ADP/GDP/CDP/UDP => dATP/dGTP/dCTP/dUTP (M00053)
- Methionine salvage pathway (M00034)
- beta-Oxidation, acyl-CoA synthesis (M00086)
- C1-unit interconversion, eukaryotes (M00141)
- NADH:ubiquinone oxidoreductase, mitochondria (M00142)
- Glycosaminoglycan biosynthesis, chondroitin sulfate backbone (M00058)
- Glycosaminoglycan biosynthesis, heparan sulfate backbone (M00059)
- Cysteine biosynthesis, homocysteine + serine => cysteine (M00338)
- Tryptophan metabolism, tryptophan => kynurenine => 2-aminomuconate (M00038)
- Tyrosine degradation, tyrosine => homogentisate (M00044)
- Histidine degradation, histidine => N-formiminoglutamate => glutamate (M00045)
- NADH dehydrogenase (ubiquinone) Fe-S protein/flavoprotein complex, mitochondria (M00143)
- Succinate dehydrogenase (ubiquinone) (M00148)
- Citrate cycle, first carbon oxidation, oxaloacetate => 2-oxoglutarate (M00010)
- Citrate cycle, second carbon oxidation, 2-oxoglutarate => oxaloacetate (M00011)
- Glycolysis, core module involving three-carbon compounds (M00002)
- Gluconeogenesis, oxaloacetate => fructose-6P (M00003)
- Pentose phosphate pathway (Pentose phosphate cycle) (M00004)
- PRPP biosynthesis, ribose-5P => PRPP (M00005)
- Pentose phosphate pathway, oxidative phase, glucose-6P => ribulose-5P (M00006)
- Glycolysis (Embden-Meyerhof pathway), glucose => pyruvate (M00001)
- Glutathione biosynthesis, glutamate => glutathione (M00118)
- Fatty acid elongation in endoplasmic reticulum (M00415)
- Pentose phosphate pathway, non-oxidative phase, fructose-6P => ribose-5P (M00007)
- Citrate cycle (TCA cycle, Krebs cycle) (M00009)
- Glucuronate pathway (uronate pathway) (M00014)
- Proline biosynthesis, glutamate => proline (M00015)
- Coenzyme A biosynthesis, pantothenate => CoA (M00120)
- C5 isoprenoid biosynthesis, mevalonate pathway (M00095)
- Acylglycerol degradation (M00098)
- Sphingosine biosynthesis (M00099)
- Sphingosine degradation (M00100)
- Propanoyl-CoA metabolism, propanoyl-CoA => succinyl-CoA (M00741)
- Purine degradation, xanthine => urea (M00546)
- UDP-Glc biosynthesis, Glc => UDP-Glc (M00549)
- Glycine cleavage system (M00621)
- Galactose degradation, Leloir pathway, galactose => alpha-D-glucose-1P (M00632)
- UDP-Gal biosynthesis, Gal => UDP-Gal (M00554)
- N-glycosylation by oligosaccharyltransferase (M00072)
- N-glycan precursor trimming (M00073)
- Dermatan sulfate degradation (M00076)
- Chondroitin sulfate degradation (M00077)
- V-type ATPase, eukaryotes (M00160)
- Heparan sulfate degradation (M00078)
- Keratan sulfate degradation (M00079)
- Fatty acid biosynthesis, initiation (M00082)
- Fatty acid biosynthesis, elongation (M00083)
- Pyruvate oxidation, pyruvate => acetyl-CoA (M00307)
- beta-Oxidation (M00087)
- Triacylglycerol biosynthesis (M00089)
- Phosphatidylethanolamine (PE) biosynthesis, ethanolamine => PE (M00092)
- Ceramide biosynthesis (M00094)
- beta-Oxidation, peroxisome, VLCFA (M00861)
- Tetrahydrobiopterin biosynthesis, GTP => BH4 (M00842)
- Glycogen biosynthesis, glucose-1P => glycogen/starch (M00854)
- Lipoic acid biosynthesis, eukaryotes, octanoyl-ACP => dihydrolipoyl-H (M00882)
- Lipoic acid biosynthesis, animals and bacteria, octanoyl-ACP => dihydrolipoyl-H => dihydrolipoyl-E2 (M00883)
- Molybdenum cofactor biosynthesis, GTP => molybdenum cofactor (M00880)
- UDP-GlcNAc biosynthesis, eukaryotes, Fru-6P => UDP-GlcNAc (M00892)
- O-glycan biosynthesis, mannose type (core M3) (M00872)
- Pyrimidine deoxyribonucleotide biosynthesis, UDP => dTTP (M00938)
- Proline degradation, proline => glutamate (M00970)
- Proline metabolism (M00972)
- Guanine ribonucleotide degradation, GMP => Urate (M00959)
- Betaine metabolism, animals, betaine => glycine (M00974)
- Adenine ribonucleotide degradation, AMP => Urate (M00958)
- GDP-L-Fuc biosynthesis, GDP-Man => GDP-L-Fuc (M01016)
- GPI-anchor remodeling (M00983)
- UDP-GlcNAc biosynthesis, GlcNAc => UDP-GlcNAc (M01003)
- GDP-Man biosynthesis, Man => GDP-Man (M01015)
- GDP-L-Fuc biosynthesis, L-Fuc => GDP-L-Fuc (M01001)
- GDP-Man biosynthesis, Fru-6P => GDP-Man (M01000)

Related pathways:
- Glycolysis / Gluconeogenesis; Citrate cycle (TCA cycle); Pentose phosphate pathway; Pentose and glucuronate interconversions; Fructose and mannose metabolism; Galactose metabolism; Ascorbate and aldarate metabolism; Fatty acid biosynthesis; Fatty acid elongation; Fatty acid degradation; Steroid biosynthesis; Ubiquinone and other terpenoid-quinone biosynthesis; Oxidative phosphorylation; Arginine biosynthesis; Purine metabolism; Caffeine metabolism; Pyrimidine metabolism; Alanine, aspartate and glutamate metabolism; Glycine, serine and threonine metabolism; Cysteine and methionine metabolism; Valine, leucine and isoleucine degradation; Valine, leucine and isoleucine biosynthesis; Lysine biosynthesis; Lysine degradation; Arginine and proline metabolism; Histidine metabolism; Tyrosine metabolism; Phenylalanine metabolism; Tryptophan metabolism; Phenylalanine, tyrosine and tryptophan biosynthesis; beta-Alanine metabolism; Taurine and hypotaurine metabolism; Phosphonate and phosphinate metabolism; Selenocompound metabolism; D-Amino acid metabolism; Glutathione metabolism; Starch and sucrose metabolism; N-Glycan biosynthesis; Other glycan degradation; Mucin type O-glycan biosynthesis; Various types of N-glycan biosynthesis; Other types of O-glycan biosynthesis; Mannose type O-glycan biosynthesis; Amino sugar and nucleotide sugar metabolism; Glycosaminoglycan degradation; Glycosaminoglycan biosynthesis - chondroitin sulfate / dermatan sulfate; Glycosaminoglycan biosynthesis - heparan sulfate / heparin; Glycerolipid metabolism; Inositol phosphate metabolism; Glycosylphosphatidylinositol (GPI)-anchor biosynthesis; Glycerophospholipid metabolism; Ether lipid metabolism; Arachidonic acid metabolism; Linoleic acid metabolism; alpha-Linolenic acid metabolism; Sphingolipid metabolism; Glycosphingolipid biosynthesis - lacto and neolacto series; Glycosphingolipid biosynthesis - globo and isoglobo series; Glycosphingolipid biosynthesis - ganglio series; Pyruvate metabolism; Glyoxylate and dicarboxylate metabolism; Propanoate metabolism; Butanoate metabolism; One carbon pool by folate; Thiamine metabolism; Riboflavin metabolism; Vitamin B6 metabolism; Nicotinate and nicotinamide metabolism; Pantothenate and CoA biosynthesis; Biotin metabolism; Lipoic acid metabolism; Folate biosynthesis; Retinol metabolism; Porphyrin metabolism; Terpenoid backbone biosynthesis; Nitrogen metabolism; Sulfur metabolism; Metabolism of xenobiotics by cytochrome P450; Insect hormone biosynthesis; Drug metabolism - cytochrome P450; Drug metabolism - other enzymes; Biosynthesis of unsaturated fatty acids
